Ubiquinone and other terpenoid-quinone biosynthesis in Bacillus cereus HuA4 10
Subsystem of AGORA2 Bacillus cereus HuA4 10, a genome-scale metabolic model of Bacillus cereus HuA4 10, version 2.01. It holds 27 reactions and 16 genes.

1. Chorismate pyruvate lyase (CHRPL), EC 4.1.3.40
   chorismate => 4-hydroxybenzoate + Pyruvate  (cytosol)

2. Hydroxybenzoate octaprenyltransferase (HBZOPT), EC 2.5.1.39
   4-hydroxybenzoate + all-trans-Octaprenyl diphosphate => 3-Octaprenyl-4-hydroxybenzoate + Diphosphate  (cytosol)

3. Octaprenyl-hydroxybenzoate decarboxylase (OPHBDC), EC 4.1.1.-
   3-Octaprenyl-4-hydroxybenzoate + H+ => 2-Octaprenylphenol + CO2  (cytosol)

4. 2-Octaprenylphenol hydroxylase (OPHHX)
   2-Octaprenylphenol + 0.5 O2 => 2-Octaprenyl-6-hydroxyphenol  (cytosol)

5. 2-octaprenyl-6-hydroxyphenol methylase (OHPHM), EC 2.1.1.222, 2.1.1.64
   2-Octaprenyl-6-hydroxyphenol + S-Adenosyl-L-methionine => 2-Octaprenyl-6-methoxyphenol + S-Adenosyl-L-homocysteine + H+  (cytosol)
   Genes: WP_002149803.1 or IGC_RS21165

6. 2-octaprenyl-6-methoxyphenol hydroxylase (anaerobic) (OMPHHX3), EC 1.14.13.-
   2-Octaprenyl-6-methoxyphenol + 2 ATP + 3 H2O + NAD+ => 2-Octaprenyl-6-methoxy-1,4-benzoquinol + 2 ADP + 3 H+ + NADH + 2 phosphate  (cytosol)

7. 2-Octaprenyl-6-methoxy-benzoquinol methylase (OMBZLM), EC 2.1.1.201
   2-Octaprenyl-6-methoxy-1,4-benzoquinol + S-Adenosyl-L-methionine => 2-Octaprenyl-3-methyl-6-methoxy- 1,4-benzoquinol + S-Adenosyl-L-homocysteine + H+  (cytosol)

8. 2-Octaprenyl-3-methyl-6-methoxy-1,4-benzoquinol hydroxylase (anaerobic) (OMMBLHX3), EC 1.14.13.-
   2-Octaprenyl-3-methyl-6-methoxy- 1,4-benzoquinol + 2 ATP + 3 H2O + NAD+ => 2-Octaprenyl-3-methyl-5-hydroxy-6-methoxy-1,4-benzoquinol + 2 ADP + 3 H+ + NADH + 2 phosphate  (cytosol)

9. 3-Dimethylubiquinonol 3-methyltransferase (DMQMT), EC 2.1.1.64
   2-Octaprenyl-3-methyl-5-hydroxy-6-methoxy-1,4-benzoquinol + S-Adenosyl-L-methionine => S-Adenosyl-L-homocysteine + H+ + Ubiquinol-8  (cytosol)

10. S-adenosylmethione,2-demthylmenaquinone methyltransferase (menaquinone 7) (AMMQT72)
   S-Adenosyl-L-homocysteine + Menaquinol 7 + NADP+ => 2-Demethylmenaquinone 7 + S-Adenosyl-L-methionine + NADPH  (cytosol)

11. 1,4-dihydroxy-2-naphthoate polyprenyltransferase (DHNAOT7), EC 2.5.1.74
   2-Demethylmenaquinone 7 + CO2 + NADH + Diphosphate => 1,4-Dihydroxy-2-naphthoate + all-trans-Heptaprenyl diphosphate + NAD+  (cytosol)

12. 1,4-dihydroxy-2-naphthoate octaprenyltransferase (EC 2.5.1.74) (DHNAOPT)
   1,4-Dihydroxy-2-naphthoate + Phytyl diphosphate <=> CO2 + Demethylphylloquinone + H+ + Diphosphate  (cytosol)
   Genes: WP_002145150.1

13. 2-heptaprenyl-1,4-naphthoquinone methyltransferase (EC 2.1.1.163) (PHYQS), EC 2.1.1.-
   S-Adenosyl-L-methionine + Demethylphylloquinone <=> S-Adenosyl-L-homocysteine + H+ + phylloquinone  (cytosol)
   Genes: (IGC_RS27530 or IGC_RS11035) or (WP_002149803.1 or IGC_RS21165)

14. 1,4-dihydroxy-2-naphthoate octaprenyltransferase (DHNAOT)
   1,4-Dihydroxy-2-naphthoate + all-trans-Octaprenyl diphosphate => 2-Demethylmenaquinone 8 + CO2 + H+ + Diphosphate  (cytosol)
   Genes: 1053206.3.649.peg

15. S-adenosylmethione:2-demthylmenaquinone methyltransferase (menaquinone 8) (AMMQT8)
   2-Demethylmenaquinone 8 + S-Adenosyl-L-methionine => S-Adenosyl-L-homocysteine + H+ + Menaquinone 8  (cytosol)
   Genes: IGC_RS11035 or IGC_RS27530

16. 1,4-dihydroxy-2-naphthoate octaprenyltransferase (DHNAOT4), EC 2.5.1.74
   1,4-Dihydroxy-2-naphthoate + H+ + all-trans-Octaprenyl diphosphate => 2-Demethylmenaquinol 8 + CO2 + Diphosphate  (cytosol)
   Genes: WP_002145150.1

17. S-adenosylmethione:2-demthylmenaquinole methyltransferase (menaquinone 8) (AMMQLT8), EC 2.1.1.163
   2-Demethylmenaquinol 8 + S-Adenosyl-L-methionine => S-Adenosyl-L-homocysteine + H+ + Menaquinol 8  (cytosol)

18. 2-Octaprenylphenol hydroxylase (anaerobic) (OPHHX3)
   2-Octaprenylphenol + 2 ATP + 3 H2O + NAD+ => 2-Octaprenyl-6-hydroxyphenol + 2 ADP + 3 H+ + NADH + 2 phosphate  (cytosol)

19. 2 succinyl 6 hydroxy 2 4 cyclohexadiene 1 carboxylate synthase (2S6HCC), EC 4.2.99.20, 2.2.1.9
   2-Oxoglutarate + H+ + Isochorismate <=> 2-Succinyl-6-hydroxy-2,4-cyclohexadiene-1-carboxylate + CO2 + Pyruvate  (cytosol)

20. O-succinylbenzoate-CoA synthase (SUCBZS), EC 4.2.1.-
   2-Succinyl-6-hydroxy-2,4-cyclohexadiene-1-carboxylate => H2O + o-Succinylbenzoate  (cytosol)
   Genes: 1053206.3.656.peg

21. o-succinylbenzoate-CoA ligase (SUCBZL), EC 6.2.1.26
   ATP + CoA + o-Succinylbenzoate => AMP + Diphosphate + O-Succinylbenzoyl-CoA  (cytosol)
   Genes: 1053206.3.655.peg

22. 1,4-dihydroxy-2-naphthoyl-CoA synthase (DHNAS)
   H+ + O-Succinylbenzoyl-CoA => 1,4-Dihydroxy-2-naphthoyl-CoA + H2O  (cytosol)
   Genes: IGC_RS03330 or (IGC_RS14915 or WP_002147826.1)

23. 1,4-dihydroxy-2-naphthoyl-CoA hydrolase (NCOAH)
   1,4-Dihydroxy-2-naphthoyl-CoA + H2O => CoA + 1,4-Dihydroxy-2-naphthoate + H+  (cytosol)
   Genes: 1053206.3.609.peg

24. naphthoate synthase (NPHS), EC 4.1.3.36
   O-Succinylbenzoyl-CoA => CoA + 1,4-Dihydroxy-2-naphthoate  (cytosol)
   Genes: 1053206.3.653.peg

25. isochorismate synthase (ICHORS), EC 5.4.99.6
   chorismate <=> Isochorismate  (cytosol)
   Genes: 1053206.3.650.peg

26. 2-succinyl-5-enolpyruvyl-6-hydroxy-3-cyclohexene-1-carboxylic-acid synthase (SEPHCHS), EC 2.2.1.9
   2-Oxoglutarate + H+ + Isochorismate => 2-Succinyl-5-enolpyruvyl-6-hydroxy-3-cyclohexene-1-carboxylate + CO2  (cytosol)
   Genes: 1053206.3.651.peg

27. 2-succinyl-6-hydroxy-2,4-cyclohexadiene-1-carboxylate synthase (SHCHCS3), EC 4.2.99.20
   2-Succinyl-5-enolpyruvyl-6-hydroxy-3-cyclohexene-1-carboxylate => 2-Succinyl-6-hydroxy-2,4-cyclohexadiene-1-carboxylate + Pyruvate  (cytosol)
   Genes: 1053206.3.652.peg